# Cardiolipin Biosynthesis CL(a-13:0/17:0/18:0/i-22:0) (SMP0664746)

Organism: Rattus norvegicus
Category: Metabolite Pathway / Metabolic
Propagated by homology from SMP0224236

## Summary
Cardiolipin (CL) is an important component of the inner mitochondrial membrane where it constitutes about 20% of the total lipid composition. It is essential for the optimal function of numerous enzymes that are involved in mitochondrial energy metabolism (Wikipedia). Cardiolipin biosynthesis occurs mainly in the mitochondria, but there also exists an alternative synthesis route for CDP-diacylglycerol that takes place in the endoplasmic reticulum. This second route may supplement this pathway. All membrane-localized enzymes are coloured dark green in the image. First, dihydroxyacetone phosphate (or glycerone phosphate) from glycolysis is used by the cytosolic enzyme glycerol-3-phosphate dehydrogenase [NAD(+)] to synthesize sn-glycerol 3-phosphate. Second, the mitochondrial outer membrane enzyme glycerol-3-phosphate acyltransferase esterifies an acyl-group to the sn-1 position of sn-glycerol 3-phosphate to form 1-acyl-sn-glycerol 3-phosphate (lysophosphatidic acid or LPA). Third, the enzyme 1-acyl-sn-glycerol-3-phosphate acyltransferase converts LPA into phosphatidic acid (PA or 1,2-diacyl-sn-glycerol 3-phosphate) by esterifying an acyl-group to the sn-2 position of the glycerol backbone. PA is then transferred to the inner mitochondrial membrane to continue cardiolipin synthesis. Fourth, magnesium-dependent phosphatidate cytidylyltransferase catalyzes the conversion of PA into CDP-diacylglycerol. Fifth, CDP-diacylglycerol--glycerol-3-phosphate 3-phosphatidyltransferase synthesizes phosphatidylglycerophosphate (PGP). Sixth, phosphatidylglycerophosphatase and protein-tyrosine phosphatase dephosphorylates PGP to form phosphatidylglycerol (PG). Last, cardiolipin synthase catalyzes the synthesis of cardiolipin by transferring a phosphatidyl group from a second CDP-diacylglycerol to PG. It requires a divalent metal cation cofactor.

## References
PMID 15057822, PMID 22673903, PMID 15489334, PMID 15632090